One subsystem of Lactobacillus hordei DSM 19519 (Tjmoutinho/Lactobacillus), a genome-scale metabolic model of Liquorilactobacillus hordei DSM 19519: 13 reactions and 12 genes.
The model file names no subsystems; reactions are grouped by the subsystem or pathway that their identifiers have in BiGG, VMH, KEGG or MetaCyc, so a group may be only a fragment of its pathway.

1. L-Tyrosine:2-oxoglutarate aminotransferase, EC 2.6.1.1, 2.6.1.5, 2.6.1.57
   2-Oxoglutarate + L-Tyrosine <-> L-Glutamate + p-hydroxyphenylpyruvate  (cytosol)
   Genes: (1423759_._3_._peg_._1198 or 1423759_._3_._peg_._1456 or 1423759_._3_._peg_._1571 or 1423759_._3_._peg_._453) or 1423759_._3_._peg_._1970 or 1423759_._3_._peg_._1845

2. O-Succinylbenzoate:CoA ligase (AMP-forming), EC 6.2.1.26
   ATP + CoA + Succinylbenzoate <-> PPi + AMP + H+ + Succinylbenzoyl-CoA  (cytosol)
   Genes: 1423759_._3_._peg_._1394

3. 4-(2-carboxyphenyl)-4-oxobutanoyl-CoA dehydratase (cyclizing), EC 4.1.3.36
   H+ + Succinylbenzoyl-CoA -> H2O + 1,4-Dihydroxy-2-naphthoyl-CoA  (cytosol)
   Genes: 1423759_._3_._peg_._1393

4. Chorismate hydroxymutase, EC 5.4.4.2, 5.4.99.6
   Chorismate <-> Isochorismate  (cytosol)
   Genes: 1423759_._3_._peg_._394 or 1423759_._3_._peg_._394 or 1423759_._3_._peg_._394

5. 2-succinyl-5-enolpyruvyl-6-hydroxy-3-cyclohexene-1-carboxylate synthase, EC 2.2.1.9
   2-Oxoglutarate + H+ + Isochorismate -> CO2 + 2-Succinyl-5-enolpyruvyl-6-hydroxy-3-cyclohexene-1-carboxylate  (cytosol)
   Genes: 1423759_._3_._peg_._393

6. (1R,6R)-6-hydroxy-2-succinylcyclohexa-2,4-diene-1-carboxylate hydrolyase (2-succinylbenzoate-forming), EC 4.2.1.113
   H2O + Succinylbenzoate <-> SHCHC  (cytosol)
   Genes: 1423759_._3_._peg_._391 or 1423759_._3_._peg_._748

7. S-adenosyl-L-methionine:3-(all-trans-octaprenyl)benzene-1,2-diol 2-O-methyltransferase, EC 2.1.1.222
   S-Adenosyl-L-methionine + 2-Octaprenyl-6-hydroxyphenol -> S-Adenosyl-homocysteine + H+ + 2-Octaprenyl-6-methoxyphenol  (cytosol)

8. chorismate pyruvate-lyase (4-hydroxybenzoate-forming), EC 4.1.3.40
   Chorismate -> Pyruvate + 4-Hydroxybenzoate  (cytosol)

9. all-trans-octaprenyl-diphosphate:4-hydroxybenzoate 3-octaprenyltransferase, EC 2.5.1.-, 2.5.1.39
   4-Hydroxybenzoate + Farnesylfarnesylgeraniol -> PPi + H+ + 3-Octaprenyl-4-hydroxybenzoate  (cytosol)

10. 3-octaprenyl-4-hydroxybenzoate carboxy-lyase, EC 4.1.1.-
   H+ + 3-Octaprenyl-4-hydroxybenzoate -> CO2 + 2-Octaprenylphenol  (cytosol)

11. rxn03397_c, EC 2.1.1.201
   S-Adenosyl-L-methionine + 2-Octaprenyl-6-methoxy-1,4-benzoquinone -> S-Adenosyl-homocysteine + H+ + 2-Octaprenyl-3-methyl-6-methoxy-1,4-benzoquinone  (cytosol)

12. 2-Octaprenyl-3-methyl-6-methoxy-1,4-benzoquinone ,NADPH2:oxygen oxidoreductase, EC 1.14.13.-
   NADPH + O2 + H+ + 2-Octaprenyl-3-methyl-6-methoxy-1,4-benzoquinone -> H2O + NADP + 2-Octaprenyl-3-methyl-5-hydroxy-6-methoxy-1,4-benzoquinone  (cytosol)

13. 3-demethylubiquinone-9 3-o-methyltransferase, EC 2.1.1.64
   S-Adenosyl-L-methionine + 2-Octaprenyl-3-methyl-5-hydroxy-6-methoxy-1,4-benzoquinone -> S-Adenosyl-homocysteine + H+ + Ubiquinone-8  (cytosol)

Subsystem: Ubiquinone and other terpenoid-quinone biosynthesis